Glyoxylate and dicarboxylate metabolism in Prochlorococcus marinus str. NATL2A
Subsystem of KBase model GCF_000012465.1, a genome-scale metabolic model of Prochlorococcus marinus str. NATL2A. It holds 8 reactions and 5 genes.
The model file names no subsystems; reactions are grouped by the subsystem or pathway that their identifiers have in BiGG, VMH, KEGG or MetaCyc, so a group may be only a fragment of its pathway.

1. (R)-Glycerate:NAD+ oxidoreductase (rxn01280_c0), EC 1.1.1.60
   NAD + Glycerate <-> NADH + H+ + Tartronate semialdehyde  (cytosol)
   Genes: PMN2A_RS04095
   KEGG R01745

2. (R)-Glycerate:NADP+ oxidoreductase (rxn01281_c0), EC 1.1.1.60
   NADP + Glycerate <-> NADPH + H+ + Tartronate semialdehyde  (cytosol)
   Genes: PMN2A_RS04095
   KEGG R01747

3. hydroxypyruvate aldose-ketose-isomerase (rxn01015_c0), EC 5.3.1.22
   Tartronate semialdehyde -> Hydroxypyruvate  (cytosol)
   KEGG R01394

4. 4-hydroxy-2-oxoglutarate glyoxylate-lyase (pyruvate-forming) (rxn00328_c0), EC 4.1.3.16, 4.1.3.42
   4-Hydroxy-2-oxoglutarate <-> Pyruvate + Glyoxalate  (cytosol)
   Genes: PMN2A_RS01365
   KEGG R00470

5. aldehyde dehydrogenase (glyoxylate, NAD) (rxn05734_c0)
   H2O + NAD + Glyoxalate <-> NADH + 2 H+ + Oxalate  (cytosol)
   Genes: PMN2A_RS01980

6. 10-Formyltetrahydrofolate amidohydrolase (rxn00691_c0), EC 3.5.1.10
   H2O + 10-Formyltetrahydrofolate -> Formate + H+ + Tetrahydrofolate  (cytosol)
   Genes: PMN2A_RS09850
   KEGG R00944

7. L-Glutamate:ferredoxin oxidoreductase (transaminating) (rxn12822_c0), EC 1.4.7.1
   2 L-Glutamate + 2 Oxidizedferredoxin <-> 2-Oxoglutarate + L-Glutamine + 2 H+ + 2 Reducedferredoxin  (cytosol)
   Genes: PMN2A_RS08625
   KEGG R00021

8. hydroxypyruvate carboxy-lyase (glycolaldehyde-forming) (rxn01014_c0), EC 4.1.1.40
   CO2 + Glycolaldehyde -> H+ + Hydroxypyruvate  (cytosol)
   KEGG R01393

Genes: PMN2A_RS04095, PMN2A_RS01980, PMN2A_RS01365, PMN2A_RS09850, PMN2A_RS08625